AGORA2 Staphylococcus aureus subsp aureus Mu50 omega: Transport, extracellular (part 1 of 2)
Organism: Staphylococcus aureus subsp aureus Mu50 omega
177 reactions and 143 genes.

- 2-Oxobutanoate [extracellular space] + proton [extracellular space] ⇌ 2-Oxobutanoate [cytosol] + proton [cytosol]. 2-Oxobutanoate transport via proton symport, reversible, no gene assigned.
- Acetaldehyde [extracellular space] ⇌ Acetaldehyde [cytosol]. Acetaldehyde Reversible Transport, no gene assigned.
- N-acetyl-D-glucosamine [extracellular space] + Phosphoenolpyruvate [cytosol] → N-acetyl-D-glucosamine 6-phosphate(2-) [cytosol] + Pyruvate [cytosol]. N-Acetyl-D-glucosamine transport via PEP:Pyr PTS (EC 2.7.1.69), encoded by (C59_RS01375 or C59_RS09270) and (C59_RS01375 or C59_RS09270) and unknown gene and C59_RS05780.
- N-acetylneuraminate [extracellular space] + ATP [cytosol] + Water [cytosol] → N-acetylneuraminate [cytosol] + ADP [cytosol] + proton [cytosol] + hydrogenphosphate [cytosol]. N-acetylneuraminic acid uptake via ABC transporter, no gene assigned.
- (R)-Acetoin [extracellular space] ⇌ (R)-Acetoin [cytosol]. R acetoin diffusion, no gene assigned.
- Acetate [extracellular space] ⇌ Acetate [cytosol]. acetate transporter, no gene assigned.
- Adenosine [extracellular space] + proton [extracellular space] ⇌ Adenosine [cytosol] + proton [cytosol]. Adenosine Transport Cnt3, encoded by C59_RS02820.
- L-alanyl-L-aspartate [extracellular space] + ATP [cytosol] + Water [cytosol] → ADP [cytosol] + L-alanyl-L-aspartate [cytosol] + proton [cytosol] + hydrogenphosphate [cytosol]. L-alanyl-L-aspartate transport via ABC system, encoded by (C59_RS05300 or C59_RS05280) or (C59_RS05270 or C59_RS05310) or (C59_RS05295 or C59_RS05275) or C59_RS13535 or (C59_RS01220 or C59_RS05290 or C59_RS05285).
- L-alanyl-L-glutamine [extracellular space] + ATP [cytosol] + Water [cytosol] → ADP [cytosol] + L-alanyl-L-glutamine [cytosol] + proton [cytosol] + hydrogenphosphate [cytosol]. L-alanyl-L-glutamine transport via ABC system, encoded by (C59_RS05280 or C59_RS05300) or (C59_RS05310 or C59_RS05270) or (C59_RS05295 or C59_RS05275) or C59_RS13535 or (C59_RS01220 or C59_RS05290 or C59_RS05285).
- L-alanyl-L-glutamate [extracellular space] + ATP [cytosol] + Water [cytosol] → ADP [cytosol] + L-alanyl-L-glutamate [cytosol] + proton [cytosol] + hydrogenphosphate [cytosol]. L-alanyl-L-glutamate transport via ABC system, encoded by (C59_RS05300 or C59_RS05280) or (C59_RS05310 or C59_RS05270) or (C59_RS05275 or C59_RS05295) or C59_RS13535 or (C59_RS05290 or C59_RS05285 or C59_RS01220).
- L-alanylglycine [extracellular space] + ATP [cytosol] + Water [cytosol] → ADP [cytosol] + L-alanylglycine [cytosol] + proton [cytosol] + hydrogenphosphate [cytosol]. L-alanylglycine transport via ABC system, encoded by (C59_RS05300 or C59_RS05280) or (C59_RS05310 or C59_RS05270) or (C59_RS05275 or C59_RS05295) or C59_RS13535 or (C59_RS05290 or C59_RS05285 or C59_RS01220).
- L-alanyl-L-histidine [extracellular space] + ATP [cytosol] + Water [cytosol] → ADP [cytosol] + L-alanyl-L-histidine [cytosol] + proton [cytosol] + hydrogenphosphate [cytosol]. L-alanyl-L-histidine transport via ABC system, encoded by (C59_RS05280 or C59_RS05300) or (C59_RS05270 or C59_RS05310) or (C59_RS05295 or C59_RS05275) or C59_RS13535 or (C59_RS05290 or C59_RS05285 or C59_RS01220).
- L-alanyl-L-leucine [extracellular space] + ATP [cytosol] + Water [cytosol] → ADP [cytosol] + L-alanyl-L-leucine [cytosol] + proton [cytosol] + hydrogenphosphate [cytosol]. L-alanyl-L-leucine transport via ABC system, encoded by (C59_RS05300 or C59_RS05280) or (C59_RS05270 or C59_RS05310) or (C59_RS05275 or C59_RS05295) or C59_RS13535 or (C59_RS05285 or C59_RS05290 or C59_RS01220).
- L-alanine [extracellular space] ⇌ L-alanine [cytosol]. Transport of Alanine via Pat4, encoded by 585891.3.1747.peg or 585891.3.2518.peg.
- L-alanyl-L-threonine [extracellular space] + ATP [cytosol] + Water [cytosol] → ADP [cytosol] + L-alanyl-L-threonine [cytosol] + proton [cytosol] + hydrogenphosphate [cytosol]. L-alanyl-L-threonine transport via ABC system, encoded by (C59_RS05300 or C59_RS05280) or (C59_RS05310 or C59_RS05270) or (C59_RS05275 or C59_RS05295) or C59_RS13535 or (C59_RS05285 or C59_RS05290 or C59_RS01220).
- L-alanine [extracellular space] + proton [extracellular space] → L-alanine [cytosol] + proton [cytosol]. L-alanine transport in via proton symport, encoded by C59_RS07280.
- L-alanine [extracellular space] + Sodium [extracellular space] → L-alanine [cytosol] + Sodium [cytosol]. Alanine-Sodium Symporter, encoded by C59_RS05395.
- Arbutin [extracellular space] + Phosphoenolpyruvate [cytosol] → Arbutin 6-phosphate [cytosol] + Pyruvate [cytosol]. arbutin transport via PEP:Pyr PTS, encoded by unknown genes and C59_RS05780.
- L-arabinose [extracellular space] + ATP [cytosol] + Water [cytosol] → ADP [cytosol] + L-arabinose [cytosol] + proton [cytosol] + hydrogenphosphate [cytosol]. L-arabinose transport via ABC system (EC 3.6.3.17), encoded by C59_RS01090.
- L-arginine [extracellular space] + ATP [cytosol] + Water [cytosol] → ADP [cytosol] + L-arginine [cytosol] + proton [cytosol] + hydrogenphosphate [cytosol]. L-arginine transport via ABC system (EC 3.6.3.21), encoded by 585891.3.1917_30.peg.
- L-arginine [extracellular space] + Ornithine [cytosol] ⇌ L-arginine [cytosol] + Ornithine [extracellular space]. Y+Lat2 Utilized Transport, encoded by 585891.3.1199.peg or 585891.3.2719.peg or 585891.3.65.peg.
- Arsenobetaine [extracellular space] + ATP [cytosol] + Water [cytosol] → ADP [cytosol] + Arsenobetaine [cytosol] + proton [cytosol] + hydrogenphosphate [cytosol]. arsenobetaine transport in via ABC system, encoded by C59_RS03855 and unknown genes.
- Arsenobetaine [extracellular space] + proton [extracellular space] ⇌ Arsenobetaine [cytosol] + proton [cytosol]. arsenobetaine transport in via proton symport, encoded by C59_RS12020 or C59_RS07240.
- arsenite [extracellular space] ⇌ arsenite [cytosol]. arsenite transport via diffusion, encoded by C59_RS09530.
- arsenate [extracellular space] ⇌ arsenate [cytosol]. Arsenate transport via permease, encoded by C59_RS09530.
- L-aspartate [extracellular space] + proton [extracellular space] ⇌ L-aspartate [cytosol] + proton [cytosol]. L-aspartate reversible transport via proton symport, encoded by C59_RS13050.
- ATP [cytosol] + Biotin [extracellular space] + Water [cytosol] → ADP [cytosol] + Biotin [cytosol] + proton [cytosol] + hydrogenphosphate [cytosol]. Biotin transport via ABC system, no gene assigned.
- Benzamide [extracellular space] + proton [extracellular space] ⇌ Benzamide [cytosol] + proton [cytosol]. Benzamide transport via proton symport, no gene assigned.
- benzoate [cytosol] → benzoate [extracellular space]. beta-glucuronidase reaction product export Benzoate, no gene assigned.
- calcium(2+) [extracellular space] + proton [cytosol] → calcium(2+) [cytosol] + proton [extracellular space]. Calcium transport via proton antiport, irreversible, no gene assigned.
- ATP [cytosol] + Cadmium [cytosol] + Water [cytosol] → ADP [cytosol] + Cadmium [extracellular space] + proton [cytosol] + hydrogenphosphate [cytosol]. cadmium transport out via ABC system (EC 3.6.3.3, 3.6.3.46), encoded by C59_RS14020.
- ATP [cytosol] + L-cysteinylglycine [extracellular space] + Water [cytosol] → ADP [cytosol] + L-cysteinylglycine [cytosol] + proton [cytosol] + hydrogenphosphate [cytosol]. L-cysteinylglycine transport via ABC system, encoded by (C59_RS05300 or C59_RS05280) or (C59_RS05270 or C59_RS05310) or (C59_RS05275 or C59_RS05295) or C59_RS13535 or (C59_RS01220 or C59_RS05290 or C59_RS05285).
- ATP [cytosol] + Choline [extracellular space] + Water [cytosol] → ADP [cytosol] + Choline [cytosol] + proton [cytosol] + hydrogenphosphate [cytosol]. choline transport via ABC system, encoded by (C59_RS13430 and C59_RS13425 and C59_RS13415 and C59_RS13420) or C59_RS03860.
- Choline [extracellular space] + proton [extracellular space] ⇌ Choline [cytosol] + proton [cytosol]. choline transport via proton symport, reversible, encoded by C59_RS14330.
- ATP [cytosol] + Choline sulfate [extracellular space] + Water [cytosol] → ADP [cytosol] + Choline sulfate [cytosol] + proton [cytosol] + hydrogenphosphate [cytosol]. Choline ABC transport, encoded by C59_RS13430 and C59_RS13420 and C59_RS13415 and C59_RS13425.
- Carbon dioxide [extracellular space] ⇌ Carbon dioxide [cytosol]. CO2 Transporter via Diffusion, no gene assigned.
- Co2+ [cytosol] ⇌ Co2+ [extracellular space]. cobalt transport in/out via permease (no H+), encoded by C59_RS12860 or C59_RS13020.
- ATP [cytosol] + L-Carnitine [extracellular space] + Water [cytosol] → ADP [cytosol] + L-Carnitine [cytosol] + proton [cytosol] + hydrogenphosphate [cytosol]. L-carnitine transport via ABC system, encoded by C59_RS13420 and C59_RS13415 and C59_RS13425 and C59_RS13430.
- ATP [cytosol] + crotonobetaine [extracellular space] + Water [cytosol] → ADP [cytosol] + crotonobetaine [cytosol] + proton [cytosol] + hydrogenphosphate [cytosol]. Crotono-betaine ABC transport, encoded by C59_RS03855 and unknown genes.
- ATP [cytosol] + L-cysteine [extracellular space] + Water [cytosol] → ADP [cytosol] + L-cysteine [cytosol] + proton [cytosol] + hydrogenphosphate [cytosol]. L-cysteine transport via ABC system (EC 3.6.3.21), encoded by C59_RS13205.
- Cytidine [extracellular space] + proton [extracellular space] → Cytidine [cytosol] + proton [cytosol]. cytidine transport in via proton symport, encoded by C59_RS02820.
- Cytidine [extracellular space] + Sodium [extracellular space] → Cytidine [cytosol] + Sodium [cytosol]. Cytidine Transport in via Sodium Symport, encoded by C59_RS01625.
- Diacetyl [cytosol] + proton [extracellular space] → Diacetyl [extracellular space] + proton [cytosol]. diacetyl transport out via proton antiport, no gene assigned.
- 2-deoxyadenosine [extracellular space] + proton [extracellular space] ⇌ 2-deoxyadenosine [cytosol] + proton [cytosol]. deoxyadenosine transport in via proton symport reversible, encoded by unknown gene and C59_RS02820.
- D-alanine [extracellular space] + proton [extracellular space] ⇌ D-alanine [cytosol] + proton [cytosol]. D-Alanine Transport via Proton Symport, encoded by (C59_RS09100 or C59_RS13365) or C59_RS07280 or ((C59_RS09100 or C59_RS13365) and unknown gene).
- Deoxycytidine [extracellular space] + proton [extracellular space] ⇌ Deoxycytidine [cytosol] + proton [cytosol]. deoxycytidine transport in via proton symport reversible, encoded by C59_RS02820.
- ATP [cytosol] + Gemcitabine [extracellular space] + Water [cytosol] → ADP [cytosol] + Gemcitabine [cytosol] + proton [cytosol] + hydrogenphosphate [cytosol]. Gemcitabine (2,2-difluorodeoxycytidine) Purine nucleoside ABC transporter, no gene assigned.
- 2,2-Difluorodeoxyuridine [cytosol] → 2,2-Difluorodeoxyuridine [extracellular space]. 2,2-Difluorodeoxyuridine export, no gene assigned.
- Deoxyguanosine [extracellular space] + proton [extracellular space] → Deoxyguanosine [cytosol] + proton [cytosol]. deoxyguanosine transport in via proton symport, encoded by C59_RS02820.
- Deoxyinosine [extracellular space] + proton [extracellular space] → Deoxyinosine [cytosol] + proton [cytosol]. deoxyinosine transport in via proton symport, encoded by C59_RS02820.
- ATP [cytosol] + 2-deoxy-D-ribose [extracellular space] + Water [cytosol] → ADP [cytosol] + 2-deoxy-D-ribose [cytosol] + proton [cytosol] + hydrogenphosphate [cytosol]. Deoxyribose transport via ABC system, encoded by unknown genes and C59_RS01405.
- proton [extracellular space] + D-serine [extracellular space] ⇌ proton [cytosol] + D-serine [cytosol]. d_Serine transport via proton symport, encoded by C59_RS09100 or C59_RS13365.
- Deoxyuridine [extracellular space] + proton [extracellular space] → Deoxyuridine [cytosol] + proton [cytosol]. deoxyuridine transport in via proton symport, encoded by C59_RS02820.
- proton [extracellular space] + D-lactate [extracellular space] ⇌ proton [cytosol] + D-lactate [cytosol]. D-Lactate Transport via Proton Symport, no gene assigned.
- Ethanol [extracellular space] + proton [extracellular space] ⇌ Ethanol [cytosol] + proton [cytosol]. ethanol reversible transport via proton symport, no gene assigned.
- ATP [cytosol] + Fe2+ [extracellular space] + Water [cytosol] → ADP [cytosol] + Fe2+ [cytosol] + proton [cytosol] + hydrogenphosphate [cytosol]. iron (II) transport via ABC system, encoded by C59_RS14155 or C59_RS13980.
- ATP [cytosol] + Fe3+ [extracellular space] + Water [cytosol] → ADP [cytosol] + Fe3+ [cytosol] + proton [cytosol] + hydrogenphosphate [cytosol]. iron (III) transport via ABC system (EC 3.6.3.30), no gene assigned.
- Fe3+ [extracellular space] → Fe3+ [cytosol]. iron III transport, encoded by C59_RS01790 and C59_RS01785.
- ATP [cytosol] + Ferrichrome [extracellular space] + Water [cytosol] → ADP [cytosol] + Ferrichrome [cytosol] + proton [cytosol] + hydrogenphosphate [cytosol]. Ferrichrome transport via ABC module, encoded by ((C59_RS03935 or C59_RS03930) and C59_RS03940 and C59_RS03945) or unknown genes and C59_RS03470) or (C59_RS11970 and C59_RS11965) or (C59_RS00585 or C59_RS05530 or C59_RS11975).
- ATP [cytosol] + 2 Citrate [extracellular space] + Fe3+ [extracellular space] + Water [cytosol] → ADP [cytosol] + 2 Citrate [cytosol] + Fe3+ [cytosol] + proton [cytosol] + hydrogenphosphate [cytosol]. iron (III) dicitrate transport via ABC system, encoded by C59_RS03280.
- Formate [extracellular space] + proton [extracellular space] ⇌ Formate [cytosol] + proton [cytosol]. formate transport in via proton symport, encoded by C59_RS13145 or C59_RS01580.
- D-Fructose [extracellular space] + Phosphoenolpyruvate [cytosol] → D-Fructose 1-phosphate [cytosol] + Pyruvate [cytosol]. D-fructose transport via PEP:Pyr PTS, encoded by C59_RS03735 and unknown gene and C59_RS05780 and C59_RS03735 and C59_RS03735.
- galactitol [extracellular space] + Phosphoenolpyruvate [cytosol] → Galactitol 1-phosphate [cytosol] + Pyruvate [cytosol]. Galactitol transport via PEP:Pyr PTS, encoded by C59_RS05780 and unknown gene and C59_RS01285 and C59_RS01280 and C59_RS01275.
- ATP [cytosol] + D-Galactose [extracellular space] + Water [cytosol] → ADP [cytosol] + D-Galactose [cytosol] + proton [cytosol] + hydrogenphosphate [cytosol]. D-galactose transport via ABC system (EC 3.6.3.17), no gene assigned.
- D-Glucosamine [extracellular space] + Phosphoenolpyruvate [cytosol] → D-Glucosamine 6-phosphate [cytosol] + Pyruvate [cytosol]. D-glucosamine transport via PEP:Pyr PTS, encoded by unknown gene and C59_RS05780.
- ATP [cytosol] + gamma-butyrobetaine [extracellular space] + Water [cytosol] → ADP [cytosol] + gamma-butyrobetaine [cytosol] + proton [cytosol] + hydrogenphosphate [cytosol]. gbbtn[c] ABC transport, encoded by unknown gene and C59_RS03855 and unknown gene.
- D-gluconate [extracellular space] + proton [extracellular space] ⇌ D-gluconate [cytosol] + proton [cytosol]. D-gluconate transport via proton symport, reversible, encoded by C59_RS13735.
- ATP [cytosol] + D-glucose [extracellular space] + Water [cytosol] → ADP [cytosol] + D-glucose [cytosol] + proton [cytosol] + hydrogenphosphate [cytosol]. D-glucose transport via ABC system (EC 3.6.3.17), encoded by C59_RS01090.
- D-glucose [extracellular space] + Phosphoenolpyruvate [cytosol] → D-Glucose 6-phosphate [cytosol] + Pyruvate [cytosol]. D-glucose transport via PEP:Pyr PTS, encoded by ((C59_RS00965 or C59_RS13920) and (C59_RS07640 or C59_RS00965 or C59_RS13920) and (C59_RS00965 or C59_RS13920)) or ((C59_RS13920 or C59_RS00965) and unknown gene and C59_RS05780 and (C59_RS13920 or C59_RS00965) and (C59_RS13920 or C59_RS00965 or C59_RS07640)) or (C59_RS01255 and C59_RS01255).
- ATP [cytosol] + L-glutamine [extracellular space] + Water [cytosol] → ADP [cytosol] + L-glutamine [cytosol] + proton [cytosol] + hydrogenphosphate [cytosol]. L-glutamine transport via ABC system (EC 3.6.3.21), encoded by 585891.3.1916_24.peg.
- ATP [cytosol] + L-glutamate [extracellular space] + Water [cytosol] → ADP [cytosol] + L-glutamate [cytosol] + proton [cytosol] + hydrogenphosphate [cytosol]. L-glutamate transport via ABC system (EC 3.6.3.21), encoded by C59_RS10045.
- L-glutamate [extracellular space] + proton [extracellular space] ⇌ L-glutamate [cytosol] + proton [cytosol]. L-glutamate transport via proton symport, reversible, encoded by C59_RS13050.
- ATP [cytosol] + Glycyl-L-asparagine [extracellular space] + Water [cytosol] → ADP [cytosol] + Glycyl-L-asparagine [cytosol] + proton [cytosol] + hydrogenphosphate [cytosol]. Glycyl-L-asparagine transport via ABC system, encoded by (C59_RS05300 or C59_RS05280) or (C59_RS05310 or C59_RS05270) or (C59_RS05295 or C59_RS05275) or C59_RS13535 or (C59_RS05285 or C59_RS05290 or C59_RS01220).
- ATP [cytosol] + Glycyl-L-aspartate [extracellular space] + Water [cytosol] → ADP [cytosol] + Glycyl-L-aspartate [cytosol] + proton [cytosol] + hydrogenphosphate [cytosol]. Glycyl-L-aspartate transport via ABC system, encoded by (C59_RS05300 or C59_RS05280) or (C59_RS05310 or C59_RS05270) or (C59_RS05275 or C59_RS05295) or C59_RS13535 or (C59_RS01220 or C59_RS05285 or C59_RS05290).
- ATP [cytosol] + glycine betaine [extracellular space] + Water [cytosol] → ADP [cytosol] + glycine betaine [cytosol] + proton [cytosol] + hydrogenphosphate [cytosol]. Glycine betaine transport via ABC system, encoded by (unknown gene and C59_RS03855 and unknown gene) or C59_RS03855.
- glycine betaine [extracellular space] + proton [extracellular space] ⇌ glycine betaine [cytosol] + proton [cytosol]. Glycine betaine transport via proton symport, reversible, encoded by C59_RS12020 or C59_RS07240.
- Glycerol 3-phosphate [extracellular space] + proton [extracellular space] → Glycerol 3-phosphate [cytosol] + proton [cytosol]. glycerol-3-phosphate transport in via proton symport irreversible, encoded by C59_RS01750 or C59_RS01745.
- ATP [cytosol] + Gly-Cys [extracellular space] + Water [cytosol] → ADP [cytosol] + Gly-Cys [cytosol] + proton [cytosol] + hydrogenphosphate [cytosol]. Gly-Cys ABC transporter, encoded by (C59_RS05300 or C59_RS05280) or (C59_RS05270 or C59_RS05310) or (C59_RS05295 or C59_RS05275) or C59_RS13535 or (C59_RS01220 or C59_RS05285 or C59_RS05290).
- Glycerol [cytosol] ⇌ Glycerol [extracellular space]. Glycerol Transport via Channel, encoded by C59_RS06940.
- ATP [cytosol] + Glycyl-L-glutamine [extracellular space] + Water [cytosol] → ADP [cytosol] + Glycyl-L-glutamine [cytosol] + proton [cytosol] + hydrogenphosphate [cytosol]. Glycyl-L-glutamine transport via ABC system, encoded by (C59_RS05280 or C59_RS05300) or (C59_RS05270 or C59_RS05310) or (C59_RS05275 or C59_RS05295) or C59_RS13535 or (C59_RS05290 or C59_RS05285 or C59_RS01220).
- ATP [cytosol] + Glycyl-L-glutamate [extracellular space] + Water [cytosol] → ADP [cytosol] + Glycyl-L-glutamate [cytosol] + proton [cytosol] + hydrogenphosphate [cytosol]. Glycyl-L-glutamate transport via ABC system, encoded by (C59_RS05300 or C59_RS05280) or (C59_RS05310 or C59_RS05270) or (C59_RS05275 or C59_RS05295) or C59_RS13535 or (C59_RS01220 or C59_RS05285 or C59_RS05290).
- Glycylleucine [extracellular space] + proton [extracellular space] → Glycylleucine [cytosol] + proton [cytosol]. Transport of Glycylleucine by the Apical Pept1 Amino Acid Transporters, encoded by (C59_RS05300 or C59_RS05280) or (C59_RS05310 or C59_RS05270) or (C59_RS05275 or C59_RS05295) or C59_RS13535 or (C59_RS01220 or C59_RS05290 or C59_RS05285).
- ATP [cytosol] + Glycyl-L-methionine [extracellular space] + Water [cytosol] → ADP [cytosol] + Glycyl-L-methionine [cytosol] + proton [cytosol] + hydrogenphosphate [cytosol]. Glycyl-L-methionine transport via ABC system, encoded by (C59_RS05300 or C59_RS05280) or (C59_RS05310 or C59_RS05270) or (C59_RS05295 or C59_RS05275) or C59_RS13535 or (C59_RS01220 or C59_RS05290 or C59_RS05285).